One subsystem of AGORA 1.03 Bacillus cereus AH187 (F4810/72), a genome-scale metabolic model of Bacillus cereus AH187 (F4810/72): 11 reactions and 11 genes.

1. 1-pyrroline-5-carboxylate dehydrogenase, EC 1.2.1.88, 1.5.1.12
   1-Pyrroline-5-carboxylate + 2 H2O + NAD+ => L-glutamate(1-) + H+ + NADH  (cytosol)
   Genes: 6666666.58844.peg.630

2. Glutamine Synthetase, EC 6.3.1.2
   ATP + L-glutamate(1-) + Ammonium => ADP + L-glutamine + H+ + phosphate  (cytosol)
   Genes: 6666666.58844.peg.3922

3. glutaminase, EC 1.4.1.13, 1.4.7.1, 3.5.1.2
   L-glutamine + H2O => L-glutamate(1-) + Ammonium  (cytosol)
   Genes: 6666666.58844.peg.3350 or 6666666.58844.peg.799

4. glutamate dehydrogenase (NAD), EC 1.4.1.2, 1.4.1.3, 1.4.1.4
   L-glutamate(1-) + H2O + NAD+ => 2-Oxoglutarate + H+ + NADH + Ammonium  (cytosol)
   Genes: 6666666.58844.peg.1844

5. 4-aminobutyrate transaminase, EC 2.6.1.19
   4-Aminobutanoate + 2-Oxoglutarate => L-glutamate(1-) + Succinic semialdehyde  (cytosol)
   Genes: 6666666.58844.peg.647

6. glutamate dehydrogenase (NADP), EC 1.4.1.13, 1.4.1.3, 1.4.1.4
   L-glutamate(1-) + H2O + NADP+ <=> 2-Oxoglutarate + H+ + NADPH + Ammonium  (cytosol)
   Genes: 6666666.58844.peg.1844

7. D-alanine transaminase, EC 2.6.1.21
   2-Oxoglutarate + D-alanine <=> D-Glutamate + pyruvate  (cytosol)
   Genes: 6666666.58844.peg.5529 or 6666666.58844.peg.2547

8. glutamate racemase, EC 5.1.1.3
   D-Glutamate <=> L-glutamate(1-)  (cytosol)
   Genes: 6666666.58844.peg.1227 or 6666666.58844.peg.4778

9. L-Glutamate:NADP+ oxidoreductase (transaminating)
   2 L-glutamate(1-) + NADP+ <=> 2-Oxoglutarate + L-glutamine + H+ + NADPH  (cytosol)
   Genes: 6666666.58844.peg.830

10. glutamate synthase (NADPH), EC 1.4.1.13
   2-Oxoglutarate + L-glutamine + H+ + NADPH => 2 L-glutamate(1-) + NADP+  (cytosol)
   Genes: 6666666.58844.peg.830

11. 1-pyrroline-5-carboxylate dehydrogenase, EC 1.2.1.88, 1.5.1.12
   L-Glutamate 5-semialdehyde + H2O + NAD+ => L-glutamate(1-) + 2 H+ + NADH  (cytosol)
   Genes: 6666666.58844.peg.630

Genes: 6666666.58844.peg.647, 6666666.58844.peg.5529, 6666666.58844.peg.2547, 6666666.58844.peg.3922, 6666666.58844.peg.1844, 6666666.58844.peg.3350, 6666666.58844.peg.799, 6666666.58844.peg.830, 6666666.58844.peg.1227, 6666666.58844.peg.4778, 6666666.58844.peg.630

Subsystem: Glutamate metabolism